One subsystem of Treponema_bryantii_NK4A124_[TrebryNK4A124_FD] (thh32/MiMiC2), a genome-scale metabolic model of Treponema bryantii NK4A124: 22 reactions and 7 genes.

1. 2-phospho-D-glycerate hydro-lyase (phosphoenolpyruvate-forming), EC 4.2.1.11
   2-Phospho-D-glycerate ⇌ H2O + Phosphoenolpyruvate  (cytosol)
   Genes: scaffold00012_70350_69061
   KEGG R00658; MetaNetX MNXR97932

2. ATP:D-fructose-6-phosphate 1-phosphotransferase, EC 2.7.1.11
   ATP + D-fructose-6-phosphate → H+ + ADP + D-fructose-1,6-bisphosphate  (cytosol)
   Genes: scaffold00013_56455_55448 or scaffold00018_40955_39648
   KEGG R00756; MetaNetX MNXR106666

3. CTP:D-fructose-6-phosphate 1-phosphotransferase, EC 2.7.1.11
   CTP + D-fructose-6-phosphate → H+ + D-fructose-1,6-bisphosphate + CDP  (cytosol)
   Genes: scaffold00013_56455_55448 or scaffold00018_40955_39648
   KEGG R00767; MetaNetX MNXR106674

4. UTP:D-fructose-6-phosphate 1-phosphotransferase, EC 2.7.1.11
   UTP + D-fructose-6-phosphate → H+ + D-fructose-1,6-bisphosphate + UDP  (cytosol)
   Genes: scaffold00013_56455_55448 or scaffold00018_40955_39648
   KEGG R00769; MetaNetX MNXR106676

5. ITP:D-fructose-6-phosphate 1-phosphotransferase, EC 2.7.1.11
   ITP + D-fructose-6-phosphate → H+ + IDP + D-fructose-1,6-bisphosphate  (cytosol)
   Genes: scaffold00013_56455_55448 or scaffold00018_40955_39648
   KEGG R00770; MetaNetX MNXR106677

6. D-Glyceraldehyde-3-phosphate:NAD+ oxidoreductase(phosphorylating), EC 1.2.1.12
   Phosphate + NAD + Glyceraldehyde3-phosphate ⇌ H+ + NADH + 1,3-Bisphospho-D-glycerate  (cytosol)
   Genes: scaffold00002_255047_256060
   KEGG R01061; MetaNetX MNXR100040

7. ATP:3-phospho-D-glycerate 1-phosphotransferase, EC 2.7.2.3
   ATP + 3-Phosphoglycerate ⇌ ADP + 1,3-Bisphospho-D-glycerate  (cytosol)
   Genes: scaffold00002_264645_265892
   KEGG R01512; MetaNetX MNXR102538

8. 2,3-bisphospho-D-glycerate 2-phosphohydrolase, EC 5.4.2.11, 3.1.3.13
   H2O + DPG → 2 H+ + Phosphate + 3-Phosphoglycerate  (cytosol)
   Genes: scaffold00012_67780_67037

9. 2-Phospho-D-glycerate 2,3-phosphomutase, EC 5.4.2.12
   2-Phospho-D-glycerate ⇌ 3-Phosphoglycerate  (cytosol)
   Genes: scaffold00012_67780_67037 or scaffold00017_17117_18718
   KEGG R01518; MetaNetX MNXR102547

10. ATP:Sedoheptulose 7-phosphate 1-phosphotransferase, EC 2.7.1.11
   ATP + Sedoheptulose7-phosphate → H+ + ADP + Sedoheptulose 1,7-bisphosphate  (cytosol)
   Genes: scaffold00013_56455_55448 or scaffold00018_40955_39648
   KEGG R01843; MetaNetX MNXR102510

11. CTP:Sedoheptulose 7-phosphate 1-phosphotransferase, EC 2.7.1.11
   CTP + Sedoheptulose7-phosphate → H+ + CDP + Sedoheptulose 1,7-bisphosphate  (cytosol)
   Genes: scaffold00013_56455_55448 or scaffold00018_40955_39648

12. UTP:Sedoheptulose 7-phosphate 1-phosphotransferase, EC 2.7.1.11
   UTP + Sedoheptulose7-phosphate → H+ + UDP + Sedoheptulose 1,7-bisphosphate  (cytosol)
   Genes: scaffold00013_56455_55448 or scaffold00018_40955_39648

13. ITP:Sedoheptulose 7-phosphate 1-phosphotransferase, EC 2.7.1.11
   ITP + Sedoheptulose7-phosphate → H+ + IDP + Sedoheptulose 1,7-bisphosphate  (cytosol)
   Genes: scaffold00013_56455_55448 or scaffold00018_40955_39648

14. ATP:D-tagatose-6-phosphate 1-phosphotransferase, EC 2.7.1.11
   ATP + D-Tagatose 6-phosphate → H+ + ADP + D-Tagatose 1,6-biphosphate  (cytosol)
   Genes: scaffold00013_56455_55448 or scaffold00018_40955_39648
   KEGG R03236; MetaNetX MNXR102509

15. CTP:D-Tagatose 6-phosphate 1-phosphotransferase, EC 2.7.1.11
   CTP + D-Tagatose 6-phosphate → H+ + CDP + D-Tagatose 1,6-biphosphate  (cytosol)
   Genes: scaffold00013_56455_55448 or scaffold00018_40955_39648
   KEGG R03237; MetaNetX MNXR108039

16. UTP:D-Tagatose 6-phosphate 1-phosphotransferase, EC 2.7.1.11
   UTP + D-Tagatose 6-phosphate → H+ + UDP + D-Tagatose 1,6-biphosphate  (cytosol)
   Genes: scaffold00013_56455_55448 or scaffold00018_40955_39648
   KEGG R03238; MetaNetX MNXR108040

17. ITP:D-Tagatose 6-phosphate 1-phosphotransferase, EC 2.7.1.11
   ITP + D-Tagatose 6-phosphate → H+ + IDP + D-Tagatose 1,6-biphosphate  (cytosol)
   Genes: scaffold00013_56455_55448 or scaffold00018_40955_39648
   KEGG R03239; MetaNetX MNXR108041

18. 3-Phospho-D-erythronate hydro-lyase, EC 4.2.1.11
   3-Phospho-D-erythronate ⇌ H2O + Phosphoenol-4-deoxy-3-tetrulosonate  (cytosol)
   Genes: scaffold00012_70350_69061
   KEGG R04206; MetaNetX MNXR108733

19. CTP:D-fructose-6-phosphate 1-phosphotransferase, EC 2.7.1.11
   CTP + 6-O-phosphonato-beta-D-fructofuranose → H+ + CDP + 1,6-di-O-phosphonato-beta-D-fructofuranose  (cytosol)
   Genes: scaffold00013_56455_55448 or scaffold00018_40955_39648

20. UTP:D-fructose-6-phosphate 1-phosphotransferase, EC 2.7.1.11
   UTP + 6-O-phosphonato-beta-D-fructofuranose → H+ + UDP + 1,6-di-O-phosphonato-beta-D-fructofuranose  (cytosol)
   Genes: scaffold00013_56455_55448 or scaffold00018_40955_39648

21. ITP:D-fructose-6-phosphate 1-phosphotransferase, EC 2.7.1.11
   ITP + 6-O-phosphonato-beta-D-fructofuranose → H+ + IDP + 1,6-di-O-phosphonato-beta-D-fructofuranose  (cytosol)
   Genes: scaffold00013_56455_55448 or scaffold00018_40955_39648

22. ATP:D-fructose-6-phosphate 1-phosphotransferase, EC 2.7.1.11
   ATP + 6-O-phosphonato-beta-D-fructofuranose → H+ + ADP + 1,6-di-O-phosphonato-beta-D-fructofuranose  (cytosol)
   Genes: scaffold00013_56455_55448 or scaffold00018_40955_39648

Subsystem: glycolysis I (from glucose 6-phosphate)